# Cardiolipin Biosynthesis CL(i-12:0/a-17:0/18:0/i-22:0) (SMP0366881)

Organism: Homo sapiens
Category: Metabolite Pathway / Metabolic

## Description
Cardiolipin (CL) is an important component of the inner mitochondrial membrane where it constitutes about 20% of the total lipid composition. It is essential for the optimal function of numerous enzymes that are involved in mitochondrial energy metabolism (Wikipedia). Cardiolipin biosynthesis occurs mainly in the mitochondria, but there also exists an alternative synthesis route for CDP-diacylglycerol that takes place in the endoplasmic reticulum. This second route may supplement this pathway. All membrane-localized enzymes are coloured dark green in the image. First, dihydroxyacetone phosphate (or glycerone phosphate) from glycolysis is used by the cytosolic enzyme glycerol-3-phosphate dehydrogenase [NAD(+)] to synthesize sn-glycerol 3-phosphate. Second, the mitochondrial outer membrane enzyme glycerol-3-phosphate acyltransferase esterifies an acyl-group to the sn-1 position of sn-glycerol 3-phosphate to form 1-acyl-sn-glycerol 3-phosphate (lysophosphatidic acid or LPA). Third, the enzyme 1-acyl-sn-glycerol-3-phosphate acyltransferase converts LPA into phosphatidic acid (PA or 1,2-diacyl-sn-glycerol 3-phosphate) by esterifying an acyl-group to the sn-2 position of the glycerol backbone. PA is then transferred to the inner mitochondrial membrane to continue cardiolipin synthesis. Fourth, magnesium-dependent phosphatidate cytidylyltransferase catalyzes the conversion of PA into CDP-diacylglycerol. Fifth, CDP-diacylglycerol--glycerol-3-phosphate 3-phosphatidyltransferase synthesizes phosphatidylglycerophosphate (PGP). Sixth, phosphatidylglycerophosphatase and protein-tyrosine phosphatase dephosphorylates PGP to form phosphatidylglycerol (PG). Last, cardiolipin synthase catalyzes the synthesis of cardiolipin by transferring a phosphatidyl group from a second CDP-diacylglycerol to PG. It requires a divalent metal cation cofactor.

## Proteins
Glycerol-3-phosphate dehydrogenase [NAD(+)], cytoplasmic (GPD1, P21695); 1-Acyl-sn-glycerol-3-phosphate acyltransferase epsilon (AGPAT5, Q9NUQ2); Phosphatidate cytidylyltransferase 2 (CDS2, O95674); CDP-diacylglycerol--glycerol-3-phosphate 3-phosphatidyltransferase, mitochondrial (PGS1, Q32NB8); Phosphatidylglycerophosphatase and protein-tyrosine phosphatase 1 (PTPMT1, Q8WUK0); Cardiolipin synthase (CRLS1, Q9UJA2); Glycerol-3-phosphate acyltransferase

## Genes in the diagram
GPAM

## Metabolites
Anteisoheptadecanoyl-CoA; CDP-DG(i-12:0/a-17:0); Coenzyme A; Cytidine monophosphate; Cytidine triphosphate; Dihydroxyacetone phosphate; Glycerol 3-phosphate; Hydrogen Ion; Isododecanoyl-CoA; LysoPA(i-12:0/0:0); NAD; NADH; PA(i-12:0/a-17:0); PG(16:0/16:0); PGP(i-12:0/a-17:0); Phosphate; Pyrophosphate; Water

## Reactions among these elements
1. Dihydroxyacetone phosphate + NADH => Glycerol 3-phosphate + NAD; enzyme: Glycerol-3-phosphate dehydrogenase [NAD(+)], cytoplasmic (GPD1)
2. Isododecanoyl-CoA + Glycerol 3-phosphate => Coenzyme A + LysoPA(i-12:0/0:0); enzyme: Glycerol-3-phosphate acyltransferase (GPAM)
3. LysoPA(i-12:0/0:0) + Anteisoheptadecanoyl-CoA => PA(i-12:0/a-17:0) + Coenzyme A; enzyme: 1-Acyl-sn-glycerol-3-phosphate acyltransferase epsilon (AGPAT5)
4. Cytidine triphosphate + PA(i-12:0/a-17:0) => Pyrophosphate + CDP-DG(i-12:0/a-17:0); enzyme: Phosphatidate cytidylyltransferase 2 (CDS2)
5. CDP-DG(i-12:0/a-17:0) + Glycerol 3-phosphate => PGP(i-12:0/a-17:0) + Cytidine monophosphate; enzyme: CDP-diacylglycerol--glycerol-3-phosphate 3-phosphatidyltransferase, mitochondrial (PGS1)

## References
PMID 16678169, PMID 21173190, PMID 22409430, PMID 18238778, PMID 24549054, PMID 7772607, PMID 14702039, PMID 17974005